Purine metabolism in Lacticaseibacillus casei 21/1
Subsystem of Lactobacillus casei 21/1 (Tjmoutinho/Lactobacillus), a genome-scale metabolic model of Lacticaseibacillus casei 21/1. It holds 52 reactions and 42 genes.
The model file names no subsystems; reactions are grouped by the subsystem or pathway that their identifiers have in BiGG, VMH, KEGG or MetaCyc, so a group may be only a fragment of its pathway.

reaction | equation | compartment | EC | gene rule | PMID
rxn00062_c: ATP phosphohydrolase (protein-secreting) | H2O + ATP → ADP + Phosphate + H+ | cytosol | 3.6.1.15, 3.6.1.3, 3.6.1.5 | 1051651_._3_._peg_._1967 or 1051651_._3_._peg_._2704 | -
rxn00242_c: guanosine-3',5'-bis(diphosphate) 3'-diphosphohydrolase | H2O + Guanosine 3',5'-bis(diphosphate) → PPi + GDP | cytosol | 3.1.7.2 | 1051651_._3_._peg_._1528 or 1051651_._3_._peg_._1529 | -
rxn00097_c: ATP:AMP phosphotransferase | ATP + AMP + H+ ⇌ 2 ADP | cytosol | 2.7.4.3 | 1051651_._3_._peg_._2554 | -
rxn05234_c: 2'-Deoxyguanosine 5'-triphosphate:oxydized-thioredoxin 2'-oxidoreductase | GTP + trdrd → H2O + dGTP + trdox | cytosol | 1.17.4.2 | 1051651_._3_._peg_._166 | -
rxn01353_c: ATP:dGDP phosphotransferase | ATP + dGDP ⇌ ADP + dGTP | cytosol | 2.7.4.6 | 1051651_._3_._peg_._764 | -
rxn01444_c: ATP:deoxyguanosine 5'-phosphotransferase | ATP + Deoxyguanosine ⇌ ADP + H+ + dGMP | cytosol | 2.7.1.113 | (1051651_._3_._peg_._1244 and 1051651_._3_._peg_._1244) or 1051651_._3_._peg_._1244 | -
rxn01509_c: ATP:(d)GMP phosphotransferase | ATP + H+ + dGMP ⇌ ADP + dGDP | cytosol | 2.7.4.12, 2.7.4.8 | 1051651_._3_._peg_._1642 or 1051651_._3_._peg_._1642 | -
rxn00790_c: 5-phosphoribosylamine:diphosphate phospho-alpha-D-ribosyltransferase (glutamate-amidating) | H2O + L-Glutamine + PRPP → PPi + L-Glutamate + H+ + 5-Phosphoribosylamine | cytosol | 2.4.2.14 | 1051651_._3_._peg_._1772 or 1051651_._3_._peg_._121 | -
rxn02895_c: 5-Phospho-D-ribosylamine:glycine ligase (ADP-forming) | ATP + Glycine + 5-Phosphoribosylamine → ADP + Phosphate + H+ + GAR | cytosol | 6.3.4.13 | 1051651_._3_._peg_._1768 | -
rxn03004_c: 10-Formyltetrahydrofolate:5'-phosphoribosylglycinamide formyltransferase | 10-Formyltetrahydrofolate + GAR ⇌ H+ + Tetrahydrofolate + N-Formyl-GAR | cytosol | 2.1.2.2 | 1051651_._3_._peg_._1770 or 1051651_._3_._peg_._1770 | -
rxn03137_c: 10-Formyltetrahydrofolate:5'-phosphoribosyl-5-amino-4-imidazolecarboxamide formyltransferase | 10-Formyltetrahydrofolate + AICAR ⇌ Tetrahydrofolate + FAICAR | cytosol | 2.1.2.3 | 1051651_._3_._peg_._1769 and 1051651_._3_._peg_._1769 | -
rxn00832_c: IMP 1,2-hydrolase (decyclizing) | H2O + IMP ⇌ FAICAR | cytosol | 2.1.2.3, 3.5.4.10 | 1051651_._3_._peg_._1769 and 1051651_._3_._peg_._1769 | -
rxn03084_c: 5'-Phosphoribosylformylglycinamide:L-glutamine amido-ligase (ADP-forming) | H2O + ATP + L-Glutamine + N-Formyl-GAR → ADP + Phosphate + L-Glutamate + H+ + 5'-Phosphoribosylformylglycinamidine | cytosol | 6.3.5.3 | 1051651_._3_._peg_._1773 and 1051651_._3_._peg_._1774 and 1051651_._3_._peg_._1775 | -
rxn02937_c: 2-(Formamido)-N1-(5-phosphoribosyl)acetamidine cyclo-ligase (ADP-forming) | ATP + 5'-Phosphoribosylformylglycinamidine ⇌ ADP + Phosphate + H+ + AIR | cytosol | 6.3.3.1 | 1051651_._3_._peg_._1771 or 1051651_._3_._peg_._1771 | -
rxn00237_c: ATP:GDP phosphotransferase | ATP + GDP ⇌ ADP + GTP | cytosol | 2.7.4.6 | 1051651_._3_._peg_._764 | -
rxn01548_c: guanosine:phosphate alpha-D-ribosyltransferase | Phosphate + Guanosine ⇌ Guanine + Ribose 1-phosphate | cytosol | 2.4.2.1, 2.4.2.15 | 1051651_._3_._peg_._354 | -
rxn00915_c: GMP:diphosphate 5-phospho-alpha-D-ribosyltransferase | PRPP + Guanine → PPi + H+ + GMP | cytosol | 2.4.2.22, 2.4.2.7, 2.4.2.8 | 1051651_._3_._peg_._2602 | -
rxn00837_c: inosine-5'-phosphate:NADP+ oxidoreductase (aminating) | NADPH + 2 H+ + GMP → NADP + NH3 + IMP | cytosol | 1.6.6.8, 1.7.1.7 | 1051651_._3_._peg_._910 | -
rxn00838_c: IMP:L-aspartate ligase (GDP-forming) | GTP + L-Aspartate + IMP → Phosphate + GDP + 2 H+ + Adenylosuccinate | cytosol | 6.3.4.4 | 1051651_._3_._peg_._155 | -
rxn00800_c: N6-(1,2-dicarboxyethyl)AMP AMP-lyase (fumarate-forming) | Adenylosuccinate ⇌ AMP + Fumarate | cytosol | 4.3.2.2 | 1051651_._3_._peg_._1151 or 1051651_._3_._peg_._1151 | -
rxn03136_c: 1-(5'-Phosphoribosyl)-5-amino-4-(N-succinocarboxamide)-imidazole AMP-lyase | SAICAR ⇌ H+ + Fumarate + AICAR | cytosol | 4.3.2.2 | 1051651_._3_._peg_._1151 or 1051651_._3_._peg_._1151 | -
rxn00834_c: IMP:NAD+ oxidoreductase | H2O + NAD + IMP ⇌ NADH + H+ + XMP | cytosol | 1.1.1.205 | 1051651_._3_._peg_._293 or 1051651_._3_._peg_._294 | -
rxn00239_c: ATP:GMP phosphotransferase | ATP + H+ + GMP ⇌ ADP + GDP | cytosol | 2.7.4.8 | 1051651_._3_._peg_._1642 or 1051651_._3_._peg_._1642 | -
rxn01446_c: Deoxyguanosine:orthophosphate ribosyltransferase | Phosphate + Deoxyguanosine ⇌ Guanine + deoxyribose-1-phosphate | cytosol | 2.4.2.1, 2.4.2.4 | 1051651_._3_._peg_._354 | -
rxn01225_c: Guanine aminohydrolase | H2O + H+ + Guanine → NH3 + XAN | cytosol | 3.5.4.3 | 1051651_._3_._peg_._1173 or 1051651_._3_._peg_._2282 | -
rxn01544_c: XMP:pyrophosphate phosphoribosyltransferase | PRPP + XAN → PPi + H+ + XMP | cytosol | 2.4.2.22, 2.4.2.8 | 1051651_._3_._peg_._2602 or 1051651_._3_._peg_._1148 | -
rxn01649_c: Xanthosine:orthophosphate ribosyltransferase | Phosphate + Xanthosine ⇌ XAN + Ribose 1-phosphate | cytosol | 2.4.2.-, 2.4.2.1 | 1051651_._3_._peg_._354 | -
rxn01358_c: inosine:phosphate alpha-D-ribosyltransferase | Phosphate + Inosine ⇌ HYXN + Ribose 1-phosphate | cytosol | 2.4.2.1, 2.4.2.15 | 1051651_._3_._peg_._354 | -
rxn00836_c: IMP:diphosphate phospho-D-ribosyltransferase | PRPP + HYXN → PPi + H+ + IMP | cytosol | 2.4.2.8 | 1051651_._3_._peg_._2602 | -
rxn01985_c: Deoxyinosine:orthophosphate ribosyltransferase | Phosphate + Deoxyinosine ⇌ HYXN + deoxyribose-1-phosphate | cytosol | 2.4.2.1, 2.4.2.4 | 1051651_._3_._peg_._354 | -
rxn01859_c: Deoxyadenosine:orthophosphate ribosyltransferase | Phosphate + Deoxyadenosine ⇌ Adenine + deoxyribose-1-phosphate | cytosol | 2.4.2.1 | 1051651_._3_._peg_._354 | -
rxn00139_c: AMP:diphosphate phospho-D-ribosyltransferase | PRPP + Adenine → PPi + AMP + H+ | cytosol | 2.4.2.7, 2.4.2.8 | 1051651_._3_._peg_._1559 | -
rxn01138_c: Adenosine:phosphate alpha-D-ribosyltransferase | Phosphate + Adenosine ⇌ Adenine + Ribose 1-phosphate | cytosol | 2.4.2.1 | 1051651_._3_._peg_._354 | -
rxn06205_c: urate-3-ribonucleoside:phosphate D-ribosyltransferase | Phosphate + Urate-3-ribonucleoside ⇌ Urate + Ribose 1-phosphate | cytosol | 2.4.2.16 | 1051651_._3_._peg_._2280 or 1051651_._3_._peg_._2281 | -
rxn03147_c: 1-(5-Phosphoribosyl)-5-amino-4-carboxyimidazole:L-aspartate ligase (ADP-forming) | ATP + L-Aspartate + 5'-Phosphoribosyl-4-carboxy-5-aminoimidazole → ADP + Phosphate + H+ + SAICAR | cytosol | 6.3.2.6 | 1051651_._3_._peg_._1776 or 1051651_._3_._peg_._1771 | -
rxn00515_c: ATP:IDP phosphotransferase | ATP + IDP ⇌ ADP + ITP | cytosol | 2.7.4.6 | 1051651_._3_._peg_._764 | -
rxn00775_c: ADPribose ribophosphohydrolase | H2O + ADPribose → AMP + 2 H+ + ribose-5-phosphate | cytosol | 3.6.1.-, 3.6.1.13, 3.6.1.21 | 1051651_._3_._peg_._1328 or 1051651_._3_._peg_._2069 | -
rxn01508_c: ATP:deoxyadenosine 5'-phosphotransferase | ATP + Deoxyadenosine ⇌ ADP + H+ + dAMP | cytosol | 2.7.1.76 | 1051651_._3_._peg_._1244 and 1051651_._3_._peg_._1244 | -
rxn01127_c: ATP:dAMP phosphotransferase | ATP + H+ + dAMP ⇌ ADP + dADP | cytosol | 2.7.4.11, 2.7.4.3 | 1051651_._3_._peg_._2554 | -
rxn00839_c: ATP:dADP phosphotransferase | ATP + dADP ⇌ ADP + dATP | cytosol | 2.7.4.6 | 1051651_._3_._peg_._764 | -
rxn05231_c: 2'-Deoxyadenosine 5'-diphosphate:oxidized-thioredoxin 2'-oxidoreductase | ADP + trdrd → H2O + dADP + trdox | cytosol | 1.17.4.1 | 1051651_._3_._peg_._2103 and 1051651_._3_._peg_._2104 and 1051651_._3_._peg_._774 | -
rxn00303_c: ATP:GTP 3'-diphosphotransferase | ATP + GTP ⇌ AMP + 2 H+ + Guanosine 5'-triphosphate,3'-diphosphate | cytosol | 2.7.6.5 | (1051651_._3_._peg_._1528 or 1051651_._3_._peg_._1529) or 1051651_._3_._peg_._898 | -
rxn00065_c: ATP diphosphate-lyase (cyclizing; 3',5'-cyclic-AMP-forming) | ATP → PPi + H+ + cAMP | cytosol | 4.6.1.1 | 1051651_._3_._peg_._897 or 1051651_._3_._peg_._897 | -
rxn02521_c: 2',3'-Cyclic AMP 3'-nucleotidohydrolase | H2O + 2',3'-Cyclic AMP → H+ + 3'-AMP | cytosol | 3.1.4.16 | 1051651_._3_._peg_._1402 | -
rxn03483_c: 2',3'-Cyclic GMP 3'-nucleotidohydrolase | H2O + 2',3'-Cyclic GMP → H+ + Gp | cytosol | 3.1.4.16 | 1051651_._3_._peg_._1402 | -
rxn00134_c: ATP:adenosine 5'-phosphotransferase | ATP + Adenosine ⇌ ADP + AMP + H+ | cytosol | 2.7.1.20, 2.7.1.74 | 1051651_._3_._peg_._1723 | -
rxn05233_c: 2'-Deoxyguanosine 5'-diphosphate:oxidized-thioredoxin 2'-oxidoreductase | GDP + trdrd → H2O + dGDP + trdox | cytosol | 1.17.4.1 | 1051651_._3_._peg_._2103 and 1051651_._3_._peg_._2104 and 1051651_._3_._peg_._774 | -
rxn04453_c: 5-Hydroxyisourate amidohydrolase | H2O + 5-Hydroxyisourate → H+ + 5-Hydroxy-2-oxo-4-ureido-2,5-dihydro-1H-imidazole-5-carboxylate | cytosol | 3.5.2.17 | 1051651_._3_._peg_._2087 | -
rxn04457_c: rxn04457 | 5-Hydroxy-2-oxo-4-ureido-2,5-dihydro-1H-imidazole-5-carboxylate → CO2 + (R)-Allantoin | cytosol | - | - | -
rxn01858_c: Deoxyadenosine aminohydrolase | H2O + H+ + Deoxyadenosine → NH3 + Deoxyinosine | cytosol | 3.5.4.4 | 1051651_._3_._peg_._2282 | -
rxn01137_c: Adenosine aminohydrolase | H2O + H+ + Adenosine → NH3 + Inosine | cytosol | 3.5.4.4 | 1051651_._3_._peg_._2282 | -
rxn05232_c: 2'-Deoxyadenosine 5'-triphosphate:oxydized-thioredoxin 2'-oxidoreductase | ATP + trdrd → H2O + dATP + trdox | cytosol | 1.17.4.2 | 1051651_._3_._peg_._166 | -